One subsystem of bin21.mdl (vicru93/Community-scale-metabolic-modelling-in-AD), a genome-scale metabolic model of an organism or community that the file does not name: 3 reactions and 8 genes.
The model file names no subsystems; reactions are grouped by the subsystem or pathway that their identifiers have in BiGG, VMH, KEGG or MetaCyc, so a group may be only a fragment of its pathway.

reaction | equation | compartment | EC | gene rule | PMID
L-aspartate 1-carboxy-lyase (beta-alanine-forming) | L-Aspartate + H+ -> CO2 + beta-Alanine | cytosol | 4.1.1.15, 4.1.1.11 | bin21.fa_assembly.RAST.CDS.2004_mRNA and bin21.fa_assembly.RAST.CDS.2004 | -
3-aminopropanal:NAD+ oxidoreductase | NADH + 2 H+ + beta-Alanine <-> H2O + NAD + 3-Aminopropanal | cytosol | 1.2.1.-, 1.2.1.19, 1.2.1.5, 1.2.1.3 | bin21.fa_assembly.RAST.CDS.526 and bin21.fa_assembly.RAST.CDS.526_mRNA | -
(R)-Pantoate:beta-alanine ligase (AMP-forming) | ATP + beta-Alanine + Pantoate -> PPi + AMP + 2 H+ + PAN | cytosol | 6.3.2.1 | bin21.fa_assembly.RAST.CDS.1934_mRNA and bin21.fa_assembly.RAST.CDS.1634 and bin21.fa_assembly.RAST.CDS.1634_mRNA and bin21.fa_assembly.RAST.CDS.1934 | -

Subsystem: beta-Alanine metabolism